Cardiolipin Biosynthesis CL(22:6(4Z,7Z,10Z,13Z,16Z,19Z)/14:0/18:2(9Z,12Z)/16:0) (SMP0673909)

Organism: Rattus norvegicus
Category: Metabolite Pathway / Metabolic
Propagated by homology from SMP0230008

Summary
Cardiolipin (CL) is an important component of the inner mitochondrial membrane where it constitutes about 20% of the total lipid composition. It is essential for the optimal function of numerous enzymes that are involved in mitochondrial energy metabolism (Wikipedia). Cardiolipin biosynthesis occurs mainly in the mitochondria, but there also exists an alternative synthesis route for CDP-diacylglycerol that takes place in the endoplasmic reticulum. This second route may supplement this pathway. All membrane-localized enzymes are coloured dark green in the image. First, dihydroxyacetone phosphate (or glycerone phosphate) from glycolysis is used by the cytosolic enzyme glycerol-3-phosphate dehydrogenase [NAD(+)] to synthesize sn-glycerol 3-phosphate. Second, the mitochondrial outer membrane enzyme glycerol-3-phosphate acyltransferase esterifies an acyl-group to the sn-1 position of sn-glycerol 3-phosphate to form 1-acyl-sn-glycerol 3-phosphate (lysophosphatidic acid or LPA). Third, the enzyme 1-acyl-sn-glycerol-3-phosphate acyltransferase converts LPA into phosphatidic acid (PA or 1,2-diacyl-sn-glycerol 3-phosphate) by esterifying an acyl-group to the sn-2 position of the glycerol backbone. PA is then transferred to the inner mitochondrial membrane to continue cardiolipin synthesis. Fourth, magnesium-dependent phosphatidate cytidylyltransferase catalyzes the conversion of PA into CDP-diacylglycerol. Fifth, CDP-diacylglycerol--glycerol-3-phosphate 3-phosphatidyltransferase synthesizes phosphatidylglycerophosphate (PGP). Sixth, phosphatidylglycerophosphatase and protein-tyrosine phosphatase dephosphorylates PGP to form phosphatidylglycerol (PG). Last, cardiolipin synthase catalyzes the synthesis of cardiolipin by transferring a phosphatidyl group from a second CDP-diacylglycerol to PG. It requires a divalent metal cation cofactor.

References
PMID 15057822, PMID 22673903, PMID 15489334, PMID 15632090